A KEGG organism pathway
Organism: Liquorilactobacillus hordei (Prokaryotes > Bacteria > Bacilli > Liquorilactobacillus) (part 1 of 5)
Genes are placed on KEGG's reference pathway by orthology. The organism may not use every step.

## Reaction sequence 1
Step 1: Acetyl-[acyl-carrier protein] + Malonyl-[acyl-carrier protein] <=> Acetoacetyl-[acp]. Acetyl-[acyl-carrier protein] + Malonyl-[acyl-carrier protein] <=> Acetoacetyl-[acp] + CO2 + Acyl-carrier protein (R04355, EC 2.3.1.179). Catalysed by 3-oxoacyl-[acyl-carrier-protein] synthase II: BSQ49_03615.
Step 2: Acetoacetyl-[acp] <=> (3R)-3-Hydroxybutanoyl-[acyl-carrier protein]. (3R)-3-Hydroxybutanoyl-[acyl-carrier protein] + NADP+ <=> Acetoacetyl-[acp] + NADPH + H+ (R04533, EC 1.1.1.100). Catalysed by 3-oxoacyl-[acyl-carrier protein] reductase: BSQ49_03350, BSQ49_03610.
Step 3: (3R)-3-Hydroxybutanoyl-[acyl-carrier protein] <=> But-2-enoyl-[acyl-carrier protein]. (3R)-3-Hydroxybutanoyl-[acyl-carrier protein] <=> But-2-enoyl-[acyl-carrier protein] + H2O (R04428, EC 4.2.1.59). Catalysed by 3-hydroxyacyl-[acyl-carrier-protein] dehydratase: BSQ49_03585, BSQ49_03625.
Step 4: But-2-enoyl-[acyl-carrier protein] <=> Butyryl-[acp]. Butyryl-[acp] + NAD+ <=> But-2-enoyl-[acyl-carrier protein] + NADH + H+ (R04429, EC 1.3.1.9). Catalysed by enoyl-[acyl-carrier protein] reductase I: BSQ49_03645. Alternatively: Butyryl-[acp] + NADP+ <=> But-2-enoyl-[acyl-carrier protein] + NADPH + H+ (R04430, EC 1.3.1.10). Catalysed by enoyl-[acyl-carrier protein] reductase I: BSQ49_03645.
Step 5: Butyryl-[acp] + Malonyl-[acyl-carrier protein] <=> 3-Oxohexanoyl-[acp]. Butyryl-[acp] + Malonyl-[acyl-carrier protein] <=> 3-Oxohexanoyl-[acp] + CO2 + Acyl-carrier protein (R04952, EC 2.3.1.179). Catalysed by 3-oxoacyl-[acyl-carrier-protein] synthase II: BSQ49_03615.
Step 6: 3-Oxohexanoyl-[acp] <=> (3R)-3-Hydroxyhexanoyl-[acyl-carrier protein]. (3R)-3-Hydroxyhexanoyl-[acyl-carrier protein] + NADP+ <=> 3-Oxohexanoyl-[acp] + NADPH + H+ (R04953, EC 1.1.1.100). Catalysed by 3-oxoacyl-[acyl-carrier protein] reductase: BSQ49_03350, BSQ49_03610.
Step 7: (3R)-3-Hydroxyhexanoyl-[acyl-carrier protein] <=> trans-Hex-2-enoyl-[acp]. (3R)-3-Hydroxyhexanoyl-[acyl-carrier protein] <=> trans-Hex-2-enoyl-[acp] + H2O (R04954, EC 4.2.1.59). Catalysed by 3-hydroxyacyl-[acyl-carrier-protein] dehydratase: BSQ49_03585, BSQ49_03625.
Step 8: trans-Hex-2-enoyl-[acp] <=> Hexanoyl-[acp]. Hexanoyl-[acp] + NAD+ <=> trans-Hex-2-enoyl-[acp] + NADH + H+ (R04955, EC 1.3.1.9). Catalysed by enoyl-[acyl-carrier protein] reductase I: BSQ49_03645. Alternatively: Hexanoyl-[acp] + NADP+ <=> trans-Hex-2-enoyl-[acp] + NADPH + H+ (R04956, EC 1.3.1.10). Catalysed by enoyl-[acyl-carrier protein] reductase I: BSQ49_03645.
Step 9: Hexanoyl-[acp] + Malonyl-[acyl-carrier protein] <=> 3-Oxooctanoyl-[acp]. Hexanoyl-[acp] + Malonyl-[acyl-carrier protein] <=> 3-Oxooctanoyl-[acp] + CO2 + Acyl-carrier protein (R04957, EC 2.3.1.179). Catalysed by 3-oxoacyl-[acyl-carrier-protein] synthase II: BSQ49_03615.
Step 10: 3-Oxooctanoyl-[acp] <=> (3R)-3-Hydroxyoctanoyl-[acyl-carrier protein]. (3R)-3-Hydroxyoctanoyl-[acyl-carrier protein] + NADP+ <=> 3-Oxooctanoyl-[acp] + NADPH + H+ (R04536, EC 1.1.1.100). Catalysed by 3-oxoacyl-[acyl-carrier protein] reductase: BSQ49_03350, BSQ49_03610.
Step 11: (3R)-3-Hydroxyoctanoyl-[acyl-carrier protein] <=> trans-Oct-2-enoyl-[acp]. (3R)-3-Hydroxyoctanoyl-[acyl-carrier protein] <=> trans-Oct-2-enoyl-[acp] + H2O (R04537, EC 4.2.1.59). Catalysed by 3-hydroxyacyl-[acyl-carrier-protein] dehydratase: BSQ49_03585, BSQ49_03625.
Step 12: trans-Oct-2-enoyl-[acp] <=> Octanoyl-[acp]. Octanoyl-[acp] + NAD+ <=> trans-Oct-2-enoyl-[acp] + NADH + H+ (R04958, EC 1.3.1.9). Catalysed by enoyl-[acyl-carrier protein] reductase I: BSQ49_03645. Alternatively: Octanoyl-[acp] + NADP+ <=> trans-Oct-2-enoyl-[acp] + NADPH + H+ (R04959, EC 1.3.1.10). Catalysed by enoyl-[acyl-carrier protein] reductase I: BSQ49_03645.
Step 13: Octanoyl-[acp] + Malonyl-[acyl-carrier protein] <=> 3-Oxodecanoyl-[acp]. Octanoyl-[acp] + Malonyl-[acyl-carrier protein] <=> 3-Oxodecanoyl-[acp] + CO2 + Acyl-carrier protein (R04960, EC 2.3.1.179). Catalysed by 3-oxoacyl-[acyl-carrier-protein] synthase II: BSQ49_03615.
Step 14: 3-Oxodecanoyl-[acp] <=> (3R)-3-Hydroxydecanoyl-[acyl-carrier protein]. (3R)-3-Hydroxydecanoyl-[acyl-carrier protein] + NADP+ <=> 3-Oxodecanoyl-[acp] + NADPH (R04534, EC 1.1.1.100). Catalysed by 3-oxoacyl-[acyl-carrier protein] reductase: BSQ49_03350, BSQ49_03610.
Step 15: (3R)-3-Hydroxydecanoyl-[acyl-carrier protein] <=> trans-Dec-2-enoyl-[acp]. (3R)-3-Hydroxydecanoyl-[acyl-carrier protein] <=> trans-Dec-2-enoyl-[acp] + H2O (R04535, EC 4.2.1.59). Catalysed by 3-hydroxyacyl-[acyl-carrier-protein] dehydratase: BSQ49_03585, BSQ49_03625.
Step 16: trans-Dec-2-enoyl-[acp] <=> Decanoyl-[acp]. Decanoyl-[acp] + NAD+ <=> trans-Dec-2-enoyl-[acp] + NADH + H+ (R04961, EC 1.3.1.9). Catalysed by enoyl-[acyl-carrier protein] reductase I: BSQ49_03645. Alternatively: Decanoyl-[acp] + NADP+ <=> trans-Dec-2-enoyl-[acp] + NADPH + H+ (R04962, EC 1.3.1.10). Catalysed by enoyl-[acyl-carrier protein] reductase I: BSQ49_03645.
Step 17: Decanoyl-[acp] + Malonyl-[acyl-carrier protein] <=> 3-Oxododecanoyl-[acp]. Decanoyl-[acp] + Malonyl-[acyl-carrier protein] <=> 3-Oxododecanoyl-[acp] + CO2 + Acyl-carrier protein (R04963, EC 2.3.1.179). Catalysed by 3-oxoacyl-[acyl-carrier-protein] synthase II: BSQ49_03615.
Step 18: 3-Oxododecanoyl-[acp] <=> (3R)-3-Hydroxydodecanoyl-[acyl-carrier protein]. (3R)-3-Hydroxydodecanoyl-[acyl-carrier protein] + NADP+ <=> 3-Oxododecanoyl-[acp] + NADPH + H+ (R04964, EC 1.1.1.100). Catalysed by 3-oxoacyl-[acyl-carrier protein] reductase: BSQ49_03350, BSQ49_03610.
Step 19: (3R)-3-Hydroxydodecanoyl-[acyl-carrier protein] <=> trans-Dodec-2-enoyl-[acp]. (3R)-3-Hydroxydodecanoyl-[acyl-carrier protein] <=> trans-Dodec-2-enoyl-[acp] + H2O (R04965, EC 4.2.1.59). Catalysed by 3-hydroxyacyl-[acyl-carrier-protein] dehydratase: BSQ49_03585, BSQ49_03625.
Step 20: trans-Dodec-2-enoyl-[acp] <=> Dodecanoyl-[acyl-carrier protein]. Dodecanoyl-[acyl-carrier protein] + NAD+ <=> trans-Dodec-2-enoyl-[acp] + NADH + H+ (R04724, EC 1.3.1.9). Catalysed by enoyl-[acyl-carrier protein] reductase I: BSQ49_03645. Alternatively: Dodecanoyl-[acyl-carrier protein] + NADP+ <=> trans-Dodec-2-enoyl-[acp] + NADPH + H+ (R04725, EC 1.3.1.10). Catalysed by enoyl-[acyl-carrier protein] reductase I: BSQ49_03645.
Step 21: Dodecanoyl-[acyl-carrier protein] + Malonyl-[acyl-carrier protein] <=> 3-Oxotetradecanoyl-[acp]. Dodecanoyl-[acyl-carrier protein] + Malonyl-[acyl-carrier protein] <=> 3-Oxotetradecanoyl-[acp] + CO2 + Acyl-carrier protein (R04726, EC 2.3.1.179). Catalysed by 3-oxoacyl-[acyl-carrier-protein] synthase II: BSQ49_03615.
Step 22: 3-Oxotetradecanoyl-[acp] <=> (3R)-3-Hydroxytetradecanoyl-[acyl-carrier protein]. (3R)-3-Hydroxytetradecanoyl-[acyl-carrier protein] + NADP+ <=> 3-Oxotetradecanoyl-[acp] + NADPH + H+ (R04566, EC 1.1.1.100). Catalysed by 3-oxoacyl-[acyl-carrier protein] reductase: BSQ49_03350, BSQ49_03610.
Step 23: (3R)-3-Hydroxytetradecanoyl-[acyl-carrier protein] <=> trans-Tetradec-2-enoyl-[acp]. (3R)-3-Hydroxytetradecanoyl-[acyl-carrier protein] <=> trans-Tetradec-2-enoyl-[acp] + H2O (R04568, EC 4.2.1.59). Catalysed by 3-hydroxyacyl-[acyl-carrier-protein] dehydratase: BSQ49_03585, BSQ49_03625.
Step 24: trans-Tetradec-2-enoyl-[acp] <=> Tetradecanoyl-[acp]. Tetradecanoyl-[acp] + NAD+ <=> trans-Tetradec-2-enoyl-[acp] + NADH + H+ (R04966, EC 1.3.1.9). Catalysed by enoyl-[acyl-carrier protein] reductase I: BSQ49_03645. Alternatively: Tetradecanoyl-[acp] + NADP+ <=> trans-Tetradec-2-enoyl-[acp] + NADPH + H+ (R04967, EC 1.3.1.10). Catalysed by enoyl-[acyl-carrier protein] reductase I: BSQ49_03645.
Step 25: Tetradecanoyl-[acp] + Malonyl-[acyl-carrier protein] <=> 3-Oxohexadecanoyl-[acp]. Tetradecanoyl-[acp] + Malonyl-[acyl-carrier protein] <=> 3-Oxohexadecanoyl-[acp] + CO2 + Acyl-carrier protein (R04968, EC 2.3.1.179). Catalysed by 3-oxoacyl-[acyl-carrier-protein] synthase II: BSQ49_03615.
Step 26: 3-Oxohexadecanoyl-[acp] <=> (3R)-3-Hydroxypalmitoyl-[acyl-carrier protein]. (3R)-3-Hydroxypalmitoyl-[acyl-carrier protein] + NADP+ <=> 3-Oxohexadecanoyl-[acp] + NADPH + H+ (R04543, EC 1.1.1.100). Catalysed by 3-oxoacyl-[acyl-carrier protein] reductase: BSQ49_03350, BSQ49_03610.
Step 27: (3R)-3-Hydroxypalmitoyl-[acyl-carrier protein] <=> trans-Hexadec-2-enoyl-[acp]. (3R)-3-Hydroxypalmitoyl-[acyl-carrier protein] <=> trans-Hexadec-2-enoyl-[acp] + H2O (R04544, EC 4.2.1.59). Catalysed by 3-hydroxyacyl-[acyl-carrier-protein] dehydratase: BSQ49_03585, BSQ49_03625.
Step 28: trans-Hexadec-2-enoyl-[acp] <=> Hexadecanoyl-[acp]. Hexadecanoyl-[acp] + NAD+ <=> trans-Hexadec-2-enoyl-[acp] + NADH + H+ (R04969, EC 1.3.1.9). Catalysed by enoyl-[acyl-carrier protein] reductase I: BSQ49_03645. Alternatively: Hexadecanoyl-[acp] + NADP+ <=> trans-Hexadec-2-enoyl-[acp] + NADPH + H+ (R04970, EC 1.3.1.10). Catalysed by enoyl-[acyl-carrier protein] reductase I: BSQ49_03645.

## Reaction sequence 2
Step 1: 5-Phospho-alpha-D-ribose 1-diphosphate + L-Glutamine <=> 5-Phosphoribosylamine. 5-Phosphoribosylamine + Diphosphate + L-Glutamate <=> L-Glutamine + 5-Phospho-alpha-D-ribose 1-diphosphate + H2O (R01072, EC 2.4.2.14). Catalysed by amidophosphoribosyltransferase: BSQ49_03485.
Step 2: 5-Phosphoribosylamine <=> 5'-Phosphoribosylglycinamide. ATP + 5-Phosphoribosylamine + Glycine <=> ADP + Orthophosphate + 5'-Phosphoribosylglycinamide (R04144, EC 6.3.4.13). Catalysed by phosphoribosylamine---glycine ligase: BSQ49_03505.
Step 3: 5'-Phosphoribosylglycinamide <=> 5'-Phosphoribosyl-N-formylglycinamide. 10-Formyltetrahydrofolate + 5'-Phosphoribosylglycinamide <=> Tetrahydrofolate + 5'-Phosphoribosyl-N-formylglycinamide (R04325, EC 2.1.2.2). Catalysed by phosphoribosylglycinamide formyltransferase 1: BSQ49_03495.
Step 4: 5'-Phosphoribosyl-N-formylglycinamide <=> 2-(Formamido)-N1-(5'-phosphoribosyl)acetamidine. ATP + 5'-Phosphoribosyl-N-formylglycinamide + L-Glutamine + H2O <=> ADP + Orthophosphate + 2-(Formamido)-N1-(5'-phosphoribosyl)acetamidine + L-Glutamate (R04463, EC 6.3.5.3). Catalysed by phosphoribosylformylglycinamidine synthase subunit PurS: BSQ49_03470; phosphoribosylformylglycinamidine synthase subunit PurQ / glutaminase: BSQ49_03475; phosphoribosylformylglycinamidine synthase subunit PurL: BSQ49_03480.
Step 5: 2-(Formamido)-N1-(5'-phosphoribosyl)acetamidine <=> Aminoimidazole ribotide. ATP + 2-(Formamido)-N1-(5'-phosphoribosyl)acetamidine <=> ADP + Orthophosphate + Aminoimidazole ribotide (R04208, EC 6.3.3.1). Catalysed by phosphoribosylformylglycinamidine cyclo-ligase: BSQ49_03490.
Step 6: Aminoimidazole ribotide <=> 5-Carboxyamino-1-(5-phospho-D-ribosyl)imidazole. ATP + Aminoimidazole ribotide + HCO3- <=> ADP + Orthophosphate + 5-Carboxyamino-1-(5-phospho-D-ribosyl)imidazole (R07404, EC 6.3.4.18). Catalysed by 5-(carboxyamino)imidazole ribonucleotide synthase: BSQ49_01890, BSQ49_03455.
Step 7: 5-Carboxyamino-1-(5-phospho-D-ribosyl)imidazole <=> 1-(5-Phospho-D-ribosyl)-5-amino-4-imidazolecarboxylate (R07405, EC 5.4.99.18). Catalysed by 5-(carboxyamino)imidazole ribonucleotide mutase: BSQ49_03450.
Step 8: 1-(5-Phospho-D-ribosyl)-5-amino-4-imidazolecarboxylate <=> 1-(5'-Phosphoribosyl)-5-amino-4-(N-succinocarboxamide)-imidazole. ATP + 1-(5-Phospho-D-ribosyl)-5-amino-4-imidazolecarboxylate + L-Aspartate <=> ADP + Orthophosphate + 1-(5'-Phosphoribosyl)-5-amino-4-(N-succinocarboxamide)-imidazole (R04591, EC 6.3.2.6). Catalysed by phosphoribosylaminoimidazole-succinocarboxamide synthase: BSQ49_03465.
Step 9: 1-(5'-Phosphoribosyl)-5-amino-4-(N-succinocarboxamide)-imidazole <=> 1-(5'-Phosphoribosyl)-5-amino-4-imidazolecarboxamide. 1-(5'-Phosphoribosyl)-5-amino-4-(N-succinocarboxamide)-imidazole <=> Fumarate + 1-(5'-Phosphoribosyl)-5-amino-4-imidazolecarboxamide (R04559, EC 4.3.2.2). Catalysed by adenylosuccinate lyase: BSQ49_03460.
Step 10: 1-(5'-Phosphoribosyl)-5-amino-4-imidazolecarboxamide <=> 1-(5'-Phosphoribosyl)-5-formamido-4-imidazolecarboxamide. 10-Formyltetrahydrofolate + 1-(5'-Phosphoribosyl)-5-amino-4-imidazolecarboxamide <=> Tetrahydrofolate + 1-(5'-Phosphoribosyl)-5-formamido-4-imidazolecarboxamide (R04560, EC 2.1.2.3). Catalysed by phosphoribosylaminoimidazolecarboxamide formyltransferase / IMP cyclohydrolase: BSQ49_03500.
Step 11: 1-(5'-Phosphoribosyl)-5-formamido-4-imidazolecarboxamide <=> IMP. IMP + H2O <=> 1-(5'-Phosphoribosyl)-5-formamido-4-imidazolecarboxamide (R01127, EC 3.5.4.10). Catalysed by phosphoribosylaminoimidazolecarboxamide formyltransferase / IMP cyclohydrolase: BSQ49_03500.

## Reaction sequence 3
Step 1: 5-Phospho-alpha-D-ribose 1-diphosphate <=> 1-(5-Phospho-D-ribosyl)-ATP. 1-(5-Phospho-D-ribosyl)-ATP + Diphosphate <=> ATP + 5-Phospho-alpha-D-ribose 1-diphosphate (R01071, EC 2.4.2.17). Catalysed by ATP phosphoribosyltransferase: BSQ49_08445, BSQ49_08450.
Step 2: 1-(5-Phospho-D-ribosyl)-ATP <=> Phosphoribosyl-AMP. 1-(5-Phospho-D-ribosyl)-ATP + H2O <=> Phosphoribosyl-AMP + Diphosphate (R04035, EC 3.6.1.31). Catalysed by phosphoribosyl-ATP pyrophosphohydrolase: BSQ49_08410.
Step 3: Phosphoribosyl-AMP <=> 5-(5-Phospho-D-ribosylaminoformimino)-1-(5-phosphoribosyl)-imidazole-4-carboxamide. Phosphoribosyl-AMP + H2O <=> 5-(5-Phospho-D-ribosylaminoformimino)-1-(5-phosphoribosyl)-imidazole-4-carboxamide (R04037, EC 3.5.4.19). Catalysed by phosphoribosyl-AMP cyclohydrolase: BSQ49_08415.
Step 4: 5-(5-Phospho-D-ribosylaminoformimino)-1-(5-phosphoribosyl)-imidazole-4-carboxamide <=> N-(5'-Phospho-D-1'-ribulosylformimino)-5-amino-1-(5''-phospho-D-ribosyl)-4-imidazolecarboxamide (R04640, EC 5.3.1.16). Catalysed by phosphoribosylformimino-5-aminoimidazole carboxamide ribotide isomerase: BSQ49_08425.
Step 5: N-(5'-Phospho-D-1'-ribulosylformimino)-5-amino-1-(5''-phospho-D-ribosyl)-4-imidazolecarboxamide <=> D-erythro-1-(Imidazol-4-yl)glycerol 3-phosphate. N-(5'-Phospho-D-1'-ribulosylformimino)-5-amino-1-(5''-phospho-D-ribosyl)-4-imidazolecarboxamide + L-Glutamine <=> D-erythro-1-(Imidazol-4-yl)glycerol 3-phosphate + 1-(5'-Phosphoribosyl)-5-amino-4-imidazolecarboxamide + L-Glutamate (R04558, EC 4.3.2.10). Catalysed by imidazole glycerol-phosphate synthase subunit HisF: BSQ49_08420; imidazole glycerol-phosphate synthase subunit HisH: BSQ49_08430.
Step 6: D-erythro-1-(Imidazol-4-yl)glycerol 3-phosphate <=> 3-(Imidazol-4-yl)-2-oxopropyl phosphate. D-erythro-1-(Imidazol-4-yl)glycerol 3-phosphate <=> 3-(Imidazol-4-yl)-2-oxopropyl phosphate + H2O (R03457, EC 4.2.1.19). Catalysed by imidazoleglycerol-phosphate dehydratase: hisB (BSQ49_08435).
Step 7: 3-(Imidazol-4-yl)-2-oxopropyl phosphate <=> L-Histidinol phosphate. L-Histidinol phosphate + 2-Oxoglutarate <=> 3-(Imidazol-4-yl)-2-oxopropyl phosphate + L-Glutamate (R03243, EC 2.6.1.9). Catalysed by histidinol-phosphate aminotransferase: BSQ49_08405, BSQ49_08905.
Step 8: L-Histidinol phosphate <=> L-Histidinol. L-Histidinol phosphate + H2O <=> L-Histidinol + Orthophosphate (R03013, EC 3.1.3.15). Catalysed by histidinol-phosphatase (PHP family): BSQ49_02010, BSQ49_08455.
Step 9: L-Histidinol <=> L-Histidinal. L-Histidinol + NAD+ <=> L-Histidinal + NADH + H+ (R03012, EC 1.1.1.23). Catalysed by histidinol dehydrogenase: BSQ49_08440.
Step 10: L-Histidinal <=> L-Histidine. L-Histidinal + H2O + NAD+ <=> L-Histidine + NADH + H+ (R01163, EC 1.1.1.23). Catalysed by histidinol dehydrogenase: BSQ49_08440.

## Reaction sequence 4
Step 1: alpha-D-Glucose <=> alpha-D-Glucose 6-phosphate. ATP + alpha-D-Glucose <=> ADP + alpha-D-Glucose 6-phosphate (R01786, EC 2.7.1.2). Catalysed by glucokinase: BSQ49_07715.
Step 2: alpha-D-Glucose 6-phosphate <=> D-Fructose 6-phosphate (R13199, EC 5.3.1.9). Catalysed by glucose-6-phosphate isomerase: pgi (BSQ49_08465).
Step 3: D-Fructose 6-phosphate <=> D-Fructose 1,6-bisphosphate. ATP + D-Fructose 6-phosphate <=> ADP + D-Fructose 1,6-bisphosphate (R00756, EC 2.7.1.11). Catalysed by 6-phosphofructokinase 1: BSQ49_06450.
Step 4: D-Fructose 1,6-bisphosphate <=> Glycerone phosphate + D-Glyceraldehyde 3-phosphate (R01068, EC 4.1.2.13). Catalysed by fructose-bisphosphate aldolase, class II: BSQ49_08535.
Step 5: Glycerone phosphate <=> D-Glyceraldehyde 3-phosphate. D-Glyceraldehyde 3-phosphate <=> Glycerone phosphate (R01015, EC 5.3.1.1). Catalysed by triosephosphate isomerase (TIM): BSQ49_03170.
Step 6: D-Glyceraldehyde 3-phosphate <=> 3-Phospho-D-glyceroyl phosphate. D-Glyceraldehyde 3-phosphate + Orthophosphate + NAD+ <=> 3-Phospho-D-glyceroyl phosphate + NADH + H+ (R01061, EC 1.2.1.12). Catalysed by glyceraldehyde 3-phosphate dehydrogenase (phosphorylating): BSQ49_03160.
Step 7: 3-Phospho-D-glyceroyl phosphate <=> 3-Phospho-D-glycerate. ATP + 3-Phospho-D-glycerate <=> ADP + 3-Phospho-D-glyceroyl phosphate (R01512, EC 2.7.2.3). Catalysed by phosphoglycerate kinase: BSQ49_03165.
Step 8: 3-Phospho-D-glycerate <=> 2-Phospho-D-glycerate. 2-Phospho-D-glycerate <=> 3-Phospho-D-glycerate (R01518, EC 5.4.2.11). Catalysed by 2,3-bisphosphoglycerate-dependent phosphoglycerate mutase: BSQ49_02735, gpmA (BSQ49_09945), BSQ49_10835.
Step 9: 2-Phospho-D-glycerate <=> Phosphoenolpyruvate. 2-Phospho-D-glycerate <=> Phosphoenolpyruvate + H2O (R00658, EC 4.2.1.11). Catalysed by enolase 1/2/3: BSQ49_03175.
Step 10: Phosphoenolpyruvate <=> Pyruvate. ATP + Pyruvate <=> ADP + Phosphoenolpyruvate (R00200, EC 2.7.1.40). Catalysed by pyruvate kinase: BSQ49_06445.

## Reaction sequence 5
Step 1: L-Aspartate <=> 4-Phospho-L-aspartate. ATP + L-Aspartate <=> ADP + 4-Phospho-L-aspartate (R00480, EC 2.7.2.4). Catalysed by aspartate kinase: BSQ49_07525.
Step 2: 4-Phospho-L-aspartate <=> L-Aspartate 4-semialdehyde. L-Aspartate 4-semialdehyde + Orthophosphate + NADP+ <=> 4-Phospho-L-aspartate + NADPH + H+ (R02291, EC 1.2.1.11). Catalysed by aspartate-semialdehyde dehydrogenase: BSQ49_07270.
Step 3: L-Aspartate 4-semialdehyde <=> (2S,4S)-4-Hydroxy-2,3,4,5-tetrahydrodipicolinate. L-Aspartate 4-semialdehyde + Pyruvate <=> (2S,4S)-4-Hydroxy-2,3,4,5-tetrahydrodipicolinate + H2O (R10147, EC 4.3.3.7). Catalysed by 4-hydroxy-tetrahydrodipicolinate synthase: BSQ49_07265, BSQ49_09585.
Step 4: (2S,4S)-4-Hydroxy-2,3,4,5-tetrahydrodipicolinate <=> 2,3,4,5-Tetrahydrodipicolinate. 2,3,4,5-Tetrahydrodipicolinate + NAD+ + H2O <=> (2S,4S)-4-Hydroxy-2,3,4,5-tetrahydrodipicolinate + NADH + H+ (R04198, EC 1.17.1.8). Catalysed by 4-hydroxy-tetrahydrodipicolinate reductase: BSQ49_06350. Alternatively: 2,3,4,5-Tetrahydrodipicolinate + NADP+ + H2O <=> (2S,4S)-4-Hydroxy-2,3,4,5-tetrahydrodipicolinate + NADPH + H+ (R04199, EC 1.17.1.8). Catalysed by 4-hydroxy-tetrahydrodipicolinate reductase: BSQ49_06350.
Step 5: 2,3,4,5-Tetrahydrodipicolinate <=> N-Acetyl-L-2-amino-6-oxopimelate. 2,3,4,5-Tetrahydrodipicolinate + Acetyl-CoA + H2O <=> N-Acetyl-L-2-amino-6-oxopimelate + CoA (R04364, EC 2.3.1.89). Catalysed by tetrahydrodipicolinate N-acetyltransferase: BSQ49_08350.
Step 6: N-Acetyl-L-2-amino-6-oxopimelate <=> N6-Acetyl-LL-2,6-diaminoheptanedioate. N6-Acetyl-LL-2,6-diaminoheptanedioate + 2-Oxoglutarate <=> N-Acetyl-L-2-amino-6-oxopimelate + L-Glutamate (R04467, EC 2.6.1.-). Catalysed by aminotransferase: BSQ49_00815, BSQ49_02385, BSQ49_04260, BSQ49_08205.
Step 7: N6-Acetyl-LL-2,6-diaminoheptanedioate <=> LL-2,6-Diaminoheptanedioate. N6-Acetyl-LL-2,6-diaminoheptanedioate + H2O <=> Acetate + LL-2,6-Diaminoheptanedioate (R02733, EC 3.5.1.47). Catalysed by N-acetyldiaminopimelate deacetylase: BSQ49_08345.
Step 8: LL-2,6-Diaminoheptanedioate <=> meso-2,6-Diaminoheptanedioate (R02735, EC 5.1.1.7). Catalysed by diaminopimelate epimerase: BSQ49_07435.
Step 9: meso-2,6-Diaminoheptanedioate <=> L-Lysine. meso-2,6-Diaminoheptanedioate <=> L-Lysine + CO2 (R00451, EC 4.1.1.20). Catalysed by diaminopimelate decarboxylase: BSQ49_04740.

## Reaction sequence 6
Step 1: Chorismate <=> Isochorismate (R01717, EC 5.4.4.2). Catalysed by menaquinone-specific isochorismate synthase: BSQ49_00435.
Step 2: Isochorismate <=> 2-Succinyl-5-enolpyruvyl-6-hydroxy-3-cyclohexene-1-carboxylate. Isochorismate + 2-Oxoglutarate <=> 2-Succinyl-5-enolpyruvyl-6-hydroxy-3-cyclohexene-1-carboxylate + CO2 (R08165, EC 2.2.1.9). Catalysed by 2-succinyl-5-enolpyruvyl-6-hydroxy-3-cyclohexene-1-carboxylate synthase: BSQ49_00430.
Step 3: 2-Succinyl-5-enolpyruvyl-6-hydroxy-3-cyclohexene-1-carboxylate <=> (1R,6R)-6-Hydroxy-2-succinylcyclohexa-2,4-diene-1-carboxylate. 2-Succinyl-5-enolpyruvyl-6-hydroxy-3-cyclohexene-1-carboxylate <=> (1R,6R)-6-Hydroxy-2-succinylcyclohexa-2,4-diene-1-carboxylate + Pyruvate (R08166, EC 4.2.99.20). Catalysed by 2-succinyl-6-hydroxy-2,4-cyclohexadiene-1-carboxylate synthase: BSQ49_00425.
Step 4: (1R,6R)-6-Hydroxy-2-succinylcyclohexa-2,4-diene-1-carboxylate <=> 2-Succinylbenzoate. 2-Succinylbenzoate + H2O <=> (1R,6R)-6-Hydroxy-2-succinylcyclohexa-2,4-diene-1-carboxylate (R04031, EC 4.2.1.113). Catalysed by o-succinylbenzoate synthase: BSQ49_00420.
Step 5: 2-Succinylbenzoate <=> 2-Succinylbenzoyl-CoA. ATP + 2-Succinylbenzoate + CoA <=> AMP + Diphosphate + 2-Succinylbenzoyl-CoA (R04030, EC 6.2.1.26). Catalysed by o-succinylbenzoate---CoA ligase: BSQ49_11650.
Step 6: 2-Succinylbenzoyl-CoA <=> 1,4-Dihydroxy-2-naphthoyl-CoA. 2-Succinylbenzoyl-CoA <=> 1,4-Dihydroxy-2-naphthoyl-CoA + H2O (R07263, EC 4.1.3.36). Catalysed by naphthoate synthase: BSQ49_11655.
Step 7: 1,4-Dihydroxy-2-naphthoyl-CoA <=> 1,4-Dihydroxy-2-naphthoate. 1,4-Dihydroxy-2-naphthoyl-CoA + H2O <=> 1,4-Dihydroxy-2-naphthoate + CoA (R07262, EC 3.1.2.28). Catalysed by 1,4-dihydroxy-2-naphthoyl-CoA hydrolase: BSQ49_11660.
Step 8: 1,4-Dihydroxy-2-naphthoate + all-trans-Polyprenyl diphosphate <=> Demethylmenaquinol. all-trans-Polyprenyl diphosphate + 1,4-Dihydroxy-2-naphthoate <=> Demethylmenaquinol + Diphosphate + CO2 (R10757, EC 2.5.1.74). Catalysed by 1,4-dihydroxy-2-naphthoate polyprenyltransferase: BSQ49_11250.
Step 9: Demethylmenaquinol <=> Menaquinol. Demethylmenaquinol + S-Adenosyl-L-methionine <=> Menaquinol + S-Adenosyl-L-homocysteine (R09736, EC 2.1.1.163). Catalysed by demethylmenaquinone methyltransferase / 2-methoxy-6-polyprenyl-1,4-benzoquinol methylase: BSQ49_10450.

## Reaction sequence 7 (genes listed for only part of it)
Step 1: L-Aspartate <=> 4-Phospho-L-aspartate. Reaction R00480 (BSQ49_07525), as in step 1 of reaction sequence 5.
Step 2: 4-Phospho-L-aspartate <=> L-Aspartate 4-semialdehyde. Reaction R02291 (BSQ49_07270), as in step 2 of reaction sequence 5.
Step 3: L-Aspartate 4-semialdehyde <=> L-Homoserine. L-Homoserine + NAD+ <=> L-Aspartate 4-semialdehyde + NADH + H+ (R01773, EC 1.1.1.3). Catalysed by homoserine dehydrogenase: BSQ49_00345. Alternatively: L-Homoserine + NADP+ <=> L-Aspartate 4-semialdehyde + NADPH + H+ (R01775, EC 1.1.1.3). Catalysed by homoserine dehydrogenase: BSQ49_00345.
Step 4: L-Homoserine <=> O-Succinyl-L-homoserine. Succinyl-CoA + L-Homoserine <=> CoA + O-Succinyl-L-homoserine (R01777, EC 2.3.1.46). Catalysed by homoserine O-succinyltransferase/O-acetyltransferase: BSQ49_03925.
Step 5: O-Succinyl-L-homoserine <=> L-Cystathionine. O-Succinyl-L-homoserine + L-Cysteine <=> L-Cystathionine + Succinate (R03260, EC 2.5.1.48). Catalysed by cystathionine gamma-synthase: BSQ49_03920.
Step 6: From the product of step 3: L-Homoserine <=> O-Phospho-L-homoserine. ATP + L-Homoserine <=> ADP + O-Phospho-L-homoserine (R01771, EC 2.7.1.39). Catalysed by homoserine kinase: BSQ49_00350.
Step 7: O-Phospho-L-homoserine <=> L-Cystathionine. Reaction R13363. No gene is listed for this step.
Step 8: L-Cystathionine <=> L-Homocysteine. L-Cystathionine + H2O <=> L-Homocysteine + Ammonia + Pyruvate (R01286, EC 4.4.1.13). Catalysed by cysteine-S-conjugate beta-lyase: BSQ49_03915, BSQ49_06490, BSQ49_08235; cysteine-S-conjugate beta-lyase: BSQ49_09950.
Step 9: L-Homocysteine <=> L-Methionine. 5-Methyltetrahydropteroyltri-L-glutamate + L-Homocysteine <=> Tetrahydropteroyltri-L-glutamate + L-Methionine (R04405, EC 2.1.1.14). Catalysed by 5-methyltetrahydropteroyltriglutamate--homocysteine methyltransferase: BSQ49_05800.

## Reaction sequence 8
Step 1: ADP <=> dADP. dADP + Thioredoxin disulfide + H2O <=> Thioredoxin + ADP (R02017, EC 1.17.4.1). Catalysed by ribonucleoside-diphosphate reductase alpha chain: BSQ49_02845, BSQ49_11640; ribonucleoside-diphosphate reductase beta chain: BSQ49_02840, BSQ49_11630, BSQ49_11635.
Step 2: dADP <=> dATP. ATP + dADP <=> ADP + dATP (R01137, EC 2.7.4.6). Catalysed by nucleoside-diphosphate kinase: BSQ49_05360.
Step 3: New starting compound: GDP <=> dGDP. dGDP + Thioredoxin disulfide + H2O <=> GDP + Thioredoxin (R02019, EC 1.17.4.1). Catalysed by ribonucleoside-diphosphate reductase alpha chain: BSQ49_02845, BSQ49_11640; ribonucleoside-diphosphate reductase beta chain: BSQ49_02840, BSQ49_11630, BSQ49_11635.
Step 4: dGDP <=> dGTP. ATP + dGDP <=> ADP + dGTP (R01857, EC 2.7.4.6). Catalysed by nucleoside-diphosphate kinase: BSQ49_05360.
Step 5: New starting compound: CDP <=> dCDP. dCDP + Thioredoxin disulfide + H2O <=> Thioredoxin + CDP (R02024, EC 1.17.4.1). Catalysed by ribonucleoside-diphosphate reductase alpha chain: BSQ49_02845, BSQ49_11640; ribonucleoside-diphosphate reductase beta chain: BSQ49_02840, BSQ49_11630, BSQ49_11635.
Step 6: dCDP <=> dCTP. ATP + dCDP <=> ADP + dCTP (R02326, EC 2.7.4.6). Catalysed by nucleoside-diphosphate kinase: BSQ49_05360.
Step 7: New starting compound: UDP <=> dUDP. dUDP + Thioredoxin disulfide + H2O <=> Thioredoxin + UDP (R02018, EC 1.17.4.1). Catalysed by ribonucleoside-diphosphate reductase alpha chain: BSQ49_02845, BSQ49_11640; ribonucleoside-diphosphate reductase beta chain: BSQ49_02840, BSQ49_11630, BSQ49_11635.
Step 8: dUDP <=> dUTP. ATP + dUDP <=> ADP + dUTP (R02331, EC 2.7.4.6). Catalysed by nucleoside-diphosphate kinase: BSQ49_05360.

## Reaction sequence 9
Step 1: Oxaloacetate + Acetyl-CoA <=> Citrate. Citrate + CoA <=> Acetyl-CoA + H2O + Oxaloacetate (R00351, EC 2.3.3.5). Catalysed by 2-methylcitrate synthase: BSQ49_09310.
Step 2: Citrate <=> Isocitrate. Citrate <=> cis-Aconitate + H2O (R01325, EC 4.2.1.3). Catalysed by aconitate hydratase A / 2-methylisocitrate dehydratase: BSQ49_09315. Then: Isocitrate <=> cis-Aconitate + H2O (R01900, EC 4.2.1.3). Catalysed by aconitate hydratase A / 2-methylisocitrate dehydratase: BSQ49_09315. Alternatively: Citrate <=> Isocitrate (R01324, EC 4.2.1.3). Catalysed by aconitate hydratase A / 2-methylisocitrate dehydratase: BSQ49_09315.
Step 3: Isocitrate <=> 2-Oxoglutarate. Isocitrate + NADP+ <=> Oxalosuccinate + NADPH + H+ (R01899, EC 1.1.1.42). Catalysed by isocitrate dehydrogenase: BSQ49_09305. Then: Oxalosuccinate <=> 2-Oxoglutarate + CO2 (R00268, EC 1.1.1.42). Catalysed by isocitrate dehydrogenase: BSQ49_09305. Alternatively: Isocitrate + NADP+ <=> 2-Oxoglutarate + CO2 + NADPH + H+ (R00267, EC 1.1.1.42). Catalysed by isocitrate dehydrogenase: BSQ49_09305.

## Reaction sequence 10
Step 1: D-Fructose 6-phosphate <=> D-Glucosamine 6-phosphate. L-Glutamine + D-Fructose 6-phosphate <=> L-Glutamate + D-Glucosamine 6-phosphate (R00768, EC 2.6.1.16). Catalysed by glutamine---fructose-6-phosphate transaminase (isomerizing): BSQ49_11285.

Name of this pathway: Metabolic pathways - Liquorilactobacillus hordei
KEGG pathway lhw01100
Class: Pathway map
